One subsystem of blankName (saracardoso/Metabolic_Models), a genome-scale metabolic model of Homo sapiens: 11 reactions and 8 genes.

reaction | equation | compartment | EC | gene rule | PMID
MAR01979 | NAD+ + pregnenolone -> H+ + NADH + pregn-5-ene-3,20-dione | cytosol | 1.1.1.145 | HSD3B1 or HSD3B2 | 2243100, 2770297, 1944309, 12832414 Closed in the default model.
MAR01980 | pregn-5-ene-3,20-dione -> progesterone | cytosol | 5.3.3.1 | HSD3B1 or HSD3B2 | 2243100, 2770297, 1944309, 12832414 Closed in the default model.
MAR01981 | H+ + NADPH + O2 + progesterone -> 17alpha-hydroxyprogesterone + H2O + NADP+ | cytosol | 1.14.99.9 | CYP17A1 | 10406467
MAR01985 | 17alpha-hydroxyprogesterone + NADPH + O2 -> 4-androstene-3,17-dione + acetate + H2O + NADP+ | cytosol | 1.14.99.- | CYP17A1 or BCO2 | 7578007, 10049998, 10049998, 7578007 Closed in the default model.
MAR01988 | 17alpha-hydroxyprogesterone + H+ + NADPH + O2 -> 11-deoxycortisol + H2O + NADP+ | cytosol | 1.14.99.10 | CYP21A2 | 3487786, 3038528 Closed in the default model.
MAR01987 | 17alpha-hydroxyprogesterone + NADPH + O2 <-> 4-androstene-3,17-dione + acetate + H2O + NADP+ | endoplasmic reticulum | 1.14.99.- | CYP17A1 or BCO2 | 7578007, 10049998, 10049998, 7578007
MAR01995 | 11-deoxycortisol + H+ + NADPH + O2 -> cortisol + H2O + NADP+ | mitochondria | 1.14.15.4 | CYP11B1 or CYP11B2 | 2592361, 1741400, 9536209 Closed in the default model.
MAR02000 | cortisol + H+ + 2 NADPH + O2 -> 11beta-hydroxyandrost-4-ene-3,17-dione + acetate + 2 H2O + 2 NADP+ | mitochondria | 1.14.15.4, 1.14.99.- | CYP17A1 or CYP11B1 or CYP11B2 or BCO2 | 10049998
MAR01996 | cortisol + NADP+ -> cortisone + H+ + NADPH | cytosol | 1.1.1.146 | HSD11B1 | 1885595
MAR01999 | cortisol + H+ + 2 NADPH + O2 -> 11beta-hydroxyandrost-4-ene-3,17-dione + acetate + 2 H2O + 2 NADP+ | cytosol | 1.14.15.4, 1.14.99.9 | CYP17A1 or CYP11B1 or CYP11B2 or BCO2 | 10049998
MAR02001 | cortisol + H+ + 2 NADPH + O2 -> 11beta-hydroxyandrost-4-ene-3,17-dione + acetate + 2 H2O + 2 NADP+ | endoplasmic reticulum | 1.14.15.4, 1.14.99.- | CYP17A1 or CYP11B1 or CYP11B2 or BCO2 | 10049998 Closed in the default model.

Genes: HSD3B1, HSD3B2, CYP17A1, BCO2, CYP21A2, CYP11B1, CYP11B2, HSD11B1

Subsystem: Glucocorticoid biosynthesis